AGORA2 Escherichia coli KTE205: Xenobiotics metabolism
Organism: Escherichia coli KTE205
34 reactions and 42 genes.

1. 2-Aryl-2-methylmalonate carboxy-lyase (AMMCL)
   2-Aryl-2-methylmalonate + H+ ⇌ 2-Arylpropionate + CO2  (cytosol)
   Genes: WP_001283506.1 or A15K_RS12640

2. alcophosphamide:NAD+ oxidoreductase (APOR)
   Aldophosphamide + H+ + NADH ⇌ Alcophosphamide + NAD+  (cytosol)
   Genes: WP_001058819.1 or WP_000135343.1 or WP_001538461.1 or A15K_RS23325 or A15K_RS01790 or A15K_RS06005 or WP_001350789.1 or A15K_RS17775 or A15K_RS21845 or A15K_RS19010

3. 2-carboxybenzaldehyde dehydrogenase (CBZALDDH)
   H2O + NAD+ + o-Formylbenzoic acid ⇌ 2 H+ + NADH + Phthalate  (cytosol)
   Genes: A15K_RS06785 or WP_000799949.1 or WP_001289157.1

4. Cyclohexylamine:oxygen oxidoreductase (deaminating) (CHAOR)
   Cyclohexylamine + H2O + O2 → Cyclohexanone + Hydrogen peroxide + Ammonium  (cytosol)
   Genes: A15K_RS11680 or WP_001094471.1

5. cis-3-Chloro-2-propene-1-ol:NAD+ oxidoreductase (CLPOR)
   cis-3-Chloro-2-propene-1-ol + NAD+ ⇌ cis-3-Chloroallyl aldehyde + H+ + NADH  (cytosol)
   Genes: WP_000135343.1 or WP_001058819.1 or A15K_RS01790 or A15K_RS23325 or WP_001538461.1 or A15K_RS06005 or A15K_RS19010 or A15K_RS21845 or A15K_RS17775 or WP_001350789.1

6. Cephalosporin-C acetylhdrolase (CSPRNAH)
   Cephalosporin C + H2O ⇌ Acetate + Deacetylcephalosporin C + H+  (cytosol)
   Genes: WP_001298606.1 or WP_001539710.1

7. Malonyl-CoA:3,4-dichloroaniline N-malonyltransferase (DCAMT)
   3,4-Dichloroaniline + Malonyl-CoA ⇌ N-(3,4-Dichlorophenyl)-malonamate + CoA  (cytosol)
   Genes: A15K_RS17845 or WP_000187876.1

8. Dichloromethane chloride-lyase (chloride-hydrolysing) (DCMTHCL)
   Dichloromethane + H2O ⇌ 2 Hydrochloric Acid + formaldehyde  (cytosol)
   Genes: A15K_RS04860 or WP_000281694.1 or A15K_RS08650

9. formaldehyde:NAD+ oxidoreductase (mycothiol-formylating) (FALDOR)
   formaldehyde + Mycothiol + NAD+ ⇌ H+ + NADH + S-Formylmycothiol  (cytosol)
   Genes: WP_000799949.1 or WP_001289157.1 or A15K_RS06785

10. 5,6-dihydro-5-fluorouracil amidohydrolase (DHFUAH)
   5,6-Dihydro-5-fluorouracil + H2O ⇌ alpha-Fluoro-beta-ureidopropionic acid + H+  (cytosol)
   Genes: A15K_RS15125 or A15K_RS02355

11. 5-deoxy-5-fluorocytidine aminohydrolase (DOFCAH)
   5-Deoxy-5-fluorocytidine + H2O + H+ ⇌ 5-Deoxy-5-fluorouridine + Ammonium  (cytosol)
   Genes: A15K_RS22430

12. N-Formimino-L-aspartate iminohydrolase (FASPIH)
   H2O + N-Formimino-L-aspartate ⇌ N-Formyl-L-aspartate + Ammonium  (cytosol)
   Genes: A15K_RS22500

13. ATP:5-fluorodeoxyuridine 5-phosphotransferase (FDOUPT)
   5-Fluorodeoxyuridine + ATP ⇌ 5-Fluorodeoxyuridine monophosphate + ADP  (cytosol)
   Genes: WP_001173653.1

14. ATP:5-fluorouridine 5-phosphotransferase (FUDNPT)
   5-Fluorouridine + ATP ⇌ 5-Fluorouridine monophosphate + ADP  (cytosol)
   Genes: A15K_RS10680 or WP_000808354.1

15. 5-fluorouridine monophosphate:diphosphate phospho-alpha-D-ribosyl-transferase (FUMNPRT)
   5-Fluorouracil + H+ + 5-Phospho-alpha-D-ribose 1-diphosphate ⇌ 5-Fluorouridine monophosphate + Diphosphate  (cytosol)
   Genes: A15K_RS13095 or WP_000334221.1

16. ATP:guanidinoethyyl-methyl-phosphate phosphotransferase (GEMPPT)
   ATP + Guanidinoethyl methyl phosphate ⇌ ADP + H+ + N-Phosphoguanidinoethyl methyl phosphate  (cytosol)
   Genes: WP_001467886.1 or A15K_RS12120

17. 4-Hydroxybenzoylformate carboxy-lyase (HBZLFCL)
   4-Hydroxybenzoylformate + H+ ⇌ 4-Hydroxybenzaldehyde (iJN746) + CO2  (cytosol)
   Genes: A15K_RS0125480

18. Trichloroethanol:NAD+ Oxidoreductase (HMR_7038), EC 1.1.1.1
   Chloral Hydrate + H+ + NADH → Trichloroethanol + H2O + NAD+  (cytosol)
   Genes: A15K_RS06005 or A15K_RS21845 or WP_001350789.1 or A15K_RS17775 or A15K_RS19010 or WP_001058819.1 or WP_000135343.1 or A15K_RS23325 or WP_001538461.1 or A15K_RS01790

19. 4-Hydroxymethylsalicylaldehyde: NAD+ Oxidoreductase (HMSALDOR)
   2-Hydroxy-4-hydroxymethyl-benzaldehyde + H2O + NAD+ ⇌ 4-Hydroxymethylsalicylate + 2 H+ + NADH  (cytosol)
   Genes: A15K_RS06785 or WP_000799949.1 or WP_001289157.1

20. 1-Hydroxy-2-naphthaldehyde: NAD+ Oxidoreductase (HNALDOR)
   1-Hydroxy-2-naphthaldehyde + H2O + NAD+ ⇌ 1-Hydroxy-2-naphthoate + 2 H+ + NADH  (cytosol)
   Genes: A15K_RS06785 or WP_000799949.1 or WP_001289157.1

21. 2-hydroxy-6-oxocyclohexane-1-carbonyl-CoA hydrolase (decyclizing) (HOCHCCOAH)
   6-Oxo-2-hydroxycyclohexane-1-carboxyl-CoA + H2O ⇌ 3-Hydroxypimelyl-CoA + H+  (cytosol)
   Genes: A15K_RS23250 or A15K_RS14180

22. 4-hydroxy-5-phenyltetrahydro-1,3-oxazin-2-one:NAD+ oxidoreductase (HPTHOOR)
   4-Hydroxy-5-phenyltetrahydro-1,3-oxazin-2-one + NAD+ ⇌ 5-Phenyl-1,3-oxazinane-2,4-dione + H+ + NADH  (cytosol)
   Genes: A15K_RS06005 or A15K_RS21845 or WP_001350789.1 or A15K_RS17775 or A15K_RS19010 or WP_001058819.1 or WP_000135343.1 or WP_001538461.1 or A15K_RS23325 or A15K_RS01790

23. 3-Isopropylbut-3-enoyl-CoA thioesterase (IPBET)
   3-Isopropylbut-3-enoyl-CoA + H2O ⇌ 3-Isopropylbut-3-enoic acid + CoA + 2 H+  (cytosol)
   Genes: A15K_RS23250 or A15K_RS14180

24. 2-Ketocyclohexane-1-carboxyl-CoA Hydrolase (KCHCCOAH)
   2-Oxocyclohexane-1-carbonyl-CoA + H2O ⇌ 2 H+ + Pimeloyl-CoA  (cytosol)
   Genes: A15K_RS14180 or A15K_RS23250

25. ATP:5-methyldeoxycytidine-5-phosphate phosphotransferase (MDOCPPT)
   ATP + Deoxy-5-methylcytidylate ⇌ 5-Methyldeoxycytidine diphosphate + ADP  (cytosol)
   Genes: WP_000224573.1

26. 3-Methylsalicylaldehyde: NAD+ Oxidoreductase (MSALDOR)
   H2O + 2-Hydroxy-3-methylbenzaldehyde + NAD+ ⇌ 3-Methylsalicylate + 2 H+ + NADH  (cytosol)
   Genes: WP_001289157.1 or WP_000799949.1 or A15K_RS06785

27. 1-Naphthaldehyde: NAD+ Oxidoreductase (NPTHALDOR)
   1-Naphthaldehyde + H2O + NAD+ ⇌ alpha-Naphthoic acid + 2 H+ + NADH  (cytosol)
   Genes: WP_000799949.1 or WP_001289157.1 or A15K_RS06785

28. 2-Naphthaldehyde: NAD+ Oxidoreductase (NPTHLTOR)
   2-Naphthaldehyde + H2O + NAD+ ⇌ beta-Naphthoic acid + 2 H+ + NADH  (cytosol)
   Genes: WP_001289157.1 or WP_000799949.1 or A15K_RS06785

29. Penicillin hydrolase (PCNH)
   H2O + Penicillin ⇌ H+ + Penicilloic acid  (cytosol)
   Genes: A15K_RS02355 or A15K_RS15125

30. Penicillin G Hydrolase (PNCLNH)
   H2O + Penicillin G → Benzylpenicilloic acid + H+  (cytosol)
   Genes: A15K_RS15125 or A15K_RS02355

31. 2-phenyl-1,3-propanediol monocarbamate:NAD+ oxidoreductase (PPDMCOR)
   2-Phenyl-1,3-propanediol monocarbamate + NAD+ ⇌ 3-Carbamoyl-2-phenylpropionaldehyde + H+ + NADH  (cytosol)
   Genes: A15K_RS06005 or WP_001350789.1 or A15K_RS17775 or A15K_RS21845 or A15K_RS19010 or WP_001058819.1 or WP_000135343.1 or WP_001538461.1 or A15K_RS23325 or A15K_RS01790

32. trans-3-Chloro-2-propene-1-ol:NAD+ oxidoreductase (TCLPOR)
   NAD+ + trans-3-Chloro-2-propene-1-ol ⇌ H+ + NADH + trans-3-Chloroallyl aldehyde  (cytosol)
   Genes: A15K_RS19010 or A15K_RS17775 or WP_001350789.1 or A15K_RS21845 or A15K_RS06005 or A15K_RS01790 or A15K_RS23325 or WP_001538461.1 or WP_000135343.1 or WP_001058819.1

33. 6-thioinosine 5-monophosphate:NAD+ oxidoreductase (TIMNPOR)
   6-Thioinosine 5-monophosphate + H2O + NAD+ ⇌ 6-Thioxanthine 5-monophosphate + H+ + NADH  (cytosol)
   Genes: WP_001296289.1

34. ATP:viomycin O-phosphotransferase (VMCNPT)
   ATP + Viomycin ⇌ ADP + H+ + O-Phosphoviomycin  (cytosol)
   Genes: A15K_RS03280 or WP_000002907.1